Heavy Metal Tolerance in an organism or community that the file does not name
Subsystem of P1_D11 (Mvgnu/glyclact), a genome-scale metabolic model of an organism or community that the file does not name. It holds 5 reactions and 2 genes.
The model file names no subsystems; reactions are grouped by the subsystem or pathway that their identifiers have in BiGG, VMH, KEGG or MetaCyc, so a group may be only a fragment of its pathway.

1. Arsenite transporter via proton antiport  periplasm (ASO3t2pp)
   Arsenite [cytosol] + H+ [periplasm] → Arsenite [periplasm] + H+ [cytosol]
   Genes: IFHBDIEI_00168

2. Cadmium  Cd2  transport out via proton antiport  cytosolexternal (CD2t5)
   Cadmium [cytosol] + H+ [periplasm] → Cadmium [extracellular space] + H+ [cytosol]
   Genes: IFHBDIEI_01409

3. Cadmium  Cd2  transport out via proton antiport  periplasmexternal (CD2t6)
   Cadmium [periplasm] + H+ [periplasm] → Cadmium [extracellular space] + H+ [cytosol]
   Genes: IFHBDIEI_01409

4. Zinc  Zn2  transport out via proton antiport  cytosolexternal (ZN2t5)
   H+ [periplasm] + Zinc [cytosol] → H+ [cytosol] + Zinc [extracellular space]
   Genes: IFHBDIEI_01409

5. Zinc  Zn2  transport out via proton antiport  periplasmexternal (ZN2t6)
   H+ [periplasm] + Zinc [periplasm] → H+ [cytosol] + Zinc [extracellular space]
   Genes: IFHBDIEI_01409

Genes: IFHBDIEI_00168, IFHBDIEI_01409